Lactobacillus paracollinoides strain TMW 1.1979 (Tjmoutinho/Lactobacillus): Methane metabolism
Organism: Secundilactobacillus paracollinoides
4 reactions and 5 genes.
The model file names no subsystems; reactions are grouped by the subsystem or pathway that their identifiers have in BiGG, VMH, KEGG or MetaCyc, so a group may be only a fragment of its pathway.

1. (2R)-O-phospho-3-sulfolactate sulfo-lyase, EC 4.4.1.19
   Phosphoenolpyruvate + Sulfite => (2R)-Phosphosulfolactate  (cytosol)
   Genes: 240427_._19_._peg_._17

2. D-arabino-hex-3-ulose-6-phosphate isomerase, EC 5.3.1.27
   D-arabino-6-Phospho-hex-3-ulose <=> D-fructose-6-phosphate  (cytosol)
   Genes: 240427_._19_._peg_._2549

3. ATP:D-fructose-6-phosphate 1-phosphotransferase, EC 2.7.1.11
   ATP + D-fructose-6-phosphate <=> ADP + H+ + D-fructose-1,6-bisphosphate  (cytosol)
   Genes: 240427_._19_._peg_._1882 or 240427_._19_._peg_._2813

4. D-Fructose-1,6-bisphosphate 1-phosphohydrolase, EC 3.1.3.11
   H2O + D-fructose-1,6-bisphosphate => Phosphate + D-fructose-6-phosphate  (cytosol)
   Genes: 240427_._19_._peg_._1435

Genes: 240427_._19_._peg_._1882, 240427_._19_._peg_._2813, 240427_._19_._peg_._1435, 240427_._19_._peg_._17, 240427_._19_._peg_._2549